Reactions with no subsystem in Escherichia coli str. K-12 substr. MG1655 (part 69 of 165)
Subsystem of Merged_Matrix_Aarash_Sampling (opencobra/cobratoolbox), a genome-scale metabolic model of Escherichia coli str. K-12 substr. MG1655. It holds 21493 reactions and 207 genes.

reaction | equation | compartment | EC | gene rule | PMID
tl_elo_b3301_4_rib2 | 568 H2O + rib_70_elo1_b3301_4_cplx → 568 EF-G.GDP + 568 EF-Tu.GDP + 52 ala1_tRNA + 8 ala2_tRNA + 56 arg1_tRNA + 12 asn1_tRNA + 8 asp1_tRNA + 4 fmet_tRNA + 12 gln1_tRNA + 32 glu1_tRNA + 104 gly1_tRNA + 1136 H+ + 4 hisR_tRNA + 40 ile1_tRNA + 40 leu1_tRNA + 4 leuU_tRNA + 4 leuZ_tRNA + 52 lys1_tRNA + 4 met1_tRNA + 2860 mg2 + 16 phe1_tRNA + 1136 Phosphate + 12 pro1_tRNA + 4 pro2_tRNA + rib_70_elo2_b3301_4_cplx + 4 ser1_tRNA + 24 ser2_tRNA + 4 thr1_tRNA + 20 thr2_tRNA + 8 thr3_tRNA + 4 thrU_tRNA + 4 tyr1_tRNA + 28 val1_tRNA + 8 val3_tRNA | several | - | - | -
tl_elo_b3301_8_rib1 | 1144 EF-G.GTP + 104 EF-Tu.GTP.ala1-tRNA + 16 EF-Tu.GTP.ala2-tRNA + 112 EF-Tu.GTP.arg1-tRNA + 24 EF-Tu.GTP.asn1-tRNA + 16 EF-Tu.GTP.asp1-tRNA + 24 EF-Tu.GTP.gln1-tRNA + 72 EF-Tu.GTP.glu1-tRNA + 208 EF-Tu.GTP.gly1-tRNA + 8 EF-Tu.GTP.hisR-tRNA + 80 EF-Tu.GTP.ile1-tRNA + 80 EF-Tu.GTP.leu1-tRNA + 8 EF-Tu.GTP.leuU-tRNA + 8 EF-Tu.GTP.leuZ-tRNA + 104 EF-Tu.GTP.lys1-tRNA + 8 EF-Tu.GTP.met1-tRNA + 32 EF-Tu.GTP.phe1-tRNA + 24 EF-Tu.GTP.pro1-tRNA + 8 EF-Tu.GTP.pro2-tRNA + 8 EF-Tu.GTP.ser1-tRNA + 48 EF-Tu.GTP.ser2-tRNA + 8 EF-Tu.GTP.thr1-tRNA + 40 EF-Tu.GTP.thr2-tRNA + 16 EF-Tu.GTP.thr3-tRNA + 8 EF-Tu.GTP.thrU-tRNA + 8 EF-Tu.GTP.tyr1-tRNA + 56 EF-Tu.GTP.val1-tRNA + 16 EF-Tu.GTP.val3-tRNA + 5720 mg2 + rib_ini_b3301_8 → rib_70_elo1_b3301_8_cplx | several | - | - | -
tl_elo_b3301_8_rib2 | 1136 H2O + rib_70_elo1_b3301_8_cplx → 1136 EF-G.GDP + 1136 EF-Tu.GDP + 104 ala1_tRNA + 16 ala2_tRNA + 112 arg1_tRNA + 24 asn1_tRNA + 16 asp1_tRNA + 8 fmet_tRNA + 24 gln1_tRNA + 64 glu1_tRNA + 208 gly1_tRNA + 2272 H+ + 8 hisR_tRNA + 80 ile1_tRNA + 80 leu1_tRNA + 8 leuU_tRNA + 8 leuZ_tRNA + 104 lys1_tRNA + 8 met1_tRNA + 5720 mg2 + 32 phe1_tRNA + 2272 Phosphate + 24 pro1_tRNA + 8 pro2_tRNA + rib_70_elo2_b3301_8_cplx + 8 ser1_tRNA + 48 ser2_tRNA + 8 thr1_tRNA + 40 thr2_tRNA + 16 thr3_tRNA + 8 thrU_tRNA + 8 tyr1_tRNA + 56 val1_tRNA + 16 val3_tRNA | several | - | - | -
tl_elo_b3302_1_rib1 | 58 EF-G.GTP + 5 EF-Tu.GTP.ala1-tRNA + 6 EF-Tu.GTP.arg1-tRNA + EF-Tu.GTP.asn1-tRNA + EF-Tu.GTP.asp1-tRNA + EF-Tu.GTP.gln2-tRNA + 4 EF-Tu.GTP.glu1-tRNA + 5 EF-Tu.GTP.gly1-tRNA + 2 EF-Tu.GTP.hisR-tRNA + 6 EF-Tu.GTP.ile1-tRNA + 4 EF-Tu.GTP.leu1-tRNA + EF-Tu.GTP.leuU-tRNA + 5 EF-Tu.GTP.lys1-tRNA + 2 EF-Tu.GTP.met1-tRNA + EF-Tu.GTP.phe1-tRNA + EF-Tu.GTP.pro1-tRNA + EF-Tu.GTP.pro2-tRNA + EF-Tu.GTP.ser1-tRNA + EF-Tu.GTP.serV-tRNA + 2 EF-Tu.GTP.thr1-tRNA + 3 EF-Tu.GTP.thr2-tRNA + EF-Tu.GTP.thr3-tRNA + EF-Tu.GTP.val1-tRNA + 3 EF-Tu.GTP.val3-tRNA + 290 mg2 + rib_ini_b3302_1 → rib_70_elo1_b3302_1_cplx | several | - | - | -
tl_elo_b3302_1_rib2 | 57 H2O + rib_70_elo1_b3302_1_cplx → 57 EF-G.GDP + 57 EF-Tu.GDP + 5 ala1_tRNA + 6 arg1_tRNA + asn1_tRNA + asp1_tRNA + fmet_tRNA + gln2_tRNA + 3 glu1_tRNA + 5 gly1_tRNA + 114 H+ + 2 hisR_tRNA + 6 ile1_tRNA + 4 leu1_tRNA + leuU_tRNA + 5 lys1_tRNA + 2 met1_tRNA + 290 mg2 + phe1_tRNA + 114 Phosphate + pro1_tRNA + pro2_tRNA + rib_70_elo2_b3302_1_cplx + ser1_tRNA + serV_tRNA + 2 thr1_tRNA + 3 thr2_tRNA + thr3_tRNA + val1_tRNA + 3 val3_tRNA | several | - | - | -
tl_elo_b3302_3_rib1 | 174 EF-G.GTP + 15 EF-Tu.GTP.ala1-tRNA + 18 EF-Tu.GTP.arg1-tRNA + 3 EF-Tu.GTP.asn1-tRNA + 3 EF-Tu.GTP.asp1-tRNA + 3 EF-Tu.GTP.gln2-tRNA + 12 EF-Tu.GTP.glu1-tRNA + 15 EF-Tu.GTP.gly1-tRNA + 6 EF-Tu.GTP.hisR-tRNA + 18 EF-Tu.GTP.ile1-tRNA + 12 EF-Tu.GTP.leu1-tRNA + 3 EF-Tu.GTP.leuU-tRNA + 15 EF-Tu.GTP.lys1-tRNA + 6 EF-Tu.GTP.met1-tRNA + 3 EF-Tu.GTP.phe1-tRNA + 3 EF-Tu.GTP.pro1-tRNA + 3 EF-Tu.GTP.pro2-tRNA + 3 EF-Tu.GTP.ser1-tRNA + 3 EF-Tu.GTP.serV-tRNA + 6 EF-Tu.GTP.thr1-tRNA + 9 EF-Tu.GTP.thr2-tRNA + 3 EF-Tu.GTP.thr3-tRNA + 3 EF-Tu.GTP.val1-tRNA + 9 EF-Tu.GTP.val3-tRNA + 870 mg2 + rib_ini_b3302_3 → rib_70_elo1_b3302_3_cplx | several | - | - | -
tl_elo_b3302_3_rib2 | 171 H2O + rib_70_elo1_b3302_3_cplx → 171 EF-G.GDP + 171 EF-Tu.GDP + 15 ala1_tRNA + 18 arg1_tRNA + 3 asn1_tRNA + 3 asp1_tRNA + 3 fmet_tRNA + 3 gln2_tRNA + 9 glu1_tRNA + 15 gly1_tRNA + 342 H+ + 6 hisR_tRNA + 18 ile1_tRNA + 12 leu1_tRNA + 3 leuU_tRNA + 15 lys1_tRNA + 6 met1_tRNA + 870 mg2 + 3 phe1_tRNA + 342 Phosphate + 3 pro1_tRNA + 3 pro2_tRNA + rib_70_elo2_b3302_3_cplx + 3 ser1_tRNA + 3 serV_tRNA + 6 thr1_tRNA + 9 thr2_tRNA + 3 thr3_tRNA + 3 val1_tRNA + 9 val3_tRNA | several | - | - | -
tl_elo_b3303_1_rib1 | 166 EF-G.GTP + 15 EF-Tu.GTP.ala1-tRNA + 5 EF-Tu.GTP.ala2-tRNA + 10 EF-Tu.GTP.arg1-tRNA + 11 EF-Tu.GTP.asn1-tRNA + 2 EF-Tu.GTP.asp1-tRNA + 3 EF-Tu.GTP.gln1-tRNA + 2 EF-Tu.GTP.gln2-tRNA + 11 EF-Tu.GTP.glu1-tRNA + 19 EF-Tu.GTP.gly1-tRNA + 2 EF-Tu.GTP.glyU-tRNA + 4 EF-Tu.GTP.hisR-tRNA + 10 EF-Tu.GTP.ile1-tRNA + 9 EF-Tu.GTP.leu1-tRNA + 12 EF-Tu.GTP.lys1-tRNA + 6 EF-Tu.GTP.met1-tRNA + 4 EF-Tu.GTP.phe1-tRNA + 2 EF-Tu.GTP.pro1-tRNA + EF-Tu.GTP.pro2-tRNA + 2 EF-Tu.GTP.proM-tRNA + 4 EF-Tu.GTP.ser1-tRNA + 3 EF-Tu.GTP.ser2-tRNA + 3 EF-Tu.GTP.thr1-tRNA + 3 EF-Tu.GTP.thr2-tRNA + EF-Tu.GTP.thr3-tRNA + EF-Tu.GTP.thrU-tRNA + 2 EF-Tu.GTP.tyr1-tRNA + 5 EF-Tu.GTP.val1-tRNA + 3 EF-Tu.GTP.val2-tRNA + 11 EF-Tu.GTP.val3-tRNA + 830 mg2 + rib_ini_b3303_1 → rib_70_elo1_b3303_1_cplx | several | - | - | -
tl_elo_b3303_1_rib2 | 165 H2O + rib_70_elo1_b3303_1_cplx → 165 EF-G.GDP + 165 EF-Tu.GDP + 15 ala1_tRNA + 5 ala2_tRNA + 10 arg1_tRNA + 11 asn1_tRNA + 2 asp1_tRNA + fmet_tRNA + 3 gln1_tRNA + 2 gln2_tRNA + 11 glu1_tRNA + 19 gly1_tRNA + 2 glyU_tRNA + 330 H+ + 4 hisR_tRNA + 10 ile1_tRNA + 9 leu1_tRNA + 11 lys1_tRNA + 6 met1_tRNA + 830 mg2 + 4 phe1_tRNA + 330 Phosphate + 2 pro1_tRNA + pro2_tRNA + 2 proM_tRNA + rib_70_elo2_b3303_1_cplx + 4 ser1_tRNA + 3 ser2_tRNA + 3 thr1_tRNA + 3 thr2_tRNA + thr3_tRNA + thrU_tRNA + 2 tyr1_tRNA + 5 val1_tRNA + 3 val2_tRNA + 11 val3_tRNA | several | - | - | -
tl_elo_b3303_4_rib1 | 664 EF-G.GTP + 60 EF-Tu.GTP.ala1-tRNA + 20 EF-Tu.GTP.ala2-tRNA + 40 EF-Tu.GTP.arg1-tRNA + 44 EF-Tu.GTP.asn1-tRNA + 8 EF-Tu.GTP.asp1-tRNA + 12 EF-Tu.GTP.gln1-tRNA + 8 EF-Tu.GTP.gln2-tRNA + 44 EF-Tu.GTP.glu1-tRNA + 76 EF-Tu.GTP.gly1-tRNA + 8 EF-Tu.GTP.glyU-tRNA + 16 EF-Tu.GTP.hisR-tRNA + 40 EF-Tu.GTP.ile1-tRNA + 36 EF-Tu.GTP.leu1-tRNA + 48 EF-Tu.GTP.lys1-tRNA + 24 EF-Tu.GTP.met1-tRNA + 16 EF-Tu.GTP.phe1-tRNA + 8 EF-Tu.GTP.pro1-tRNA + 4 EF-Tu.GTP.pro2-tRNA + 8 EF-Tu.GTP.proM-tRNA + 16 EF-Tu.GTP.ser1-tRNA + 12 EF-Tu.GTP.ser2-tRNA + 12 EF-Tu.GTP.thr1-tRNA + 12 EF-Tu.GTP.thr2-tRNA + 4 EF-Tu.GTP.thr3-tRNA + 4 EF-Tu.GTP.thrU-tRNA + 8 EF-Tu.GTP.tyr1-tRNA + 20 EF-Tu.GTP.val1-tRNA + 12 EF-Tu.GTP.val2-tRNA + 44 EF-Tu.GTP.val3-tRNA + 3320 mg2 + rib_ini_b3303_4 → rib_70_elo1_b3303_4_cplx | several | - | - | -
tl_elo_b3303_4_rib2 | 660 H2O + rib_70_elo1_b3303_4_cplx → 660 EF-G.GDP + 660 EF-Tu.GDP + 60 ala1_tRNA + 20 ala2_tRNA + 40 arg1_tRNA + 44 asn1_tRNA + 8 asp1_tRNA + 4 fmet_tRNA + 12 gln1_tRNA + 8 gln2_tRNA + 44 glu1_tRNA + 76 gly1_tRNA + 8 glyU_tRNA + 1320 H+ + 16 hisR_tRNA + 40 ile1_tRNA + 36 leu1_tRNA + 44 lys1_tRNA + 24 met1_tRNA + 3320 mg2 + 16 phe1_tRNA + 1320 Phosphate + 8 pro1_tRNA + 4 pro2_tRNA + 8 proM_tRNA + rib_70_elo2_b3303_4_cplx + 16 ser1_tRNA + 12 ser2_tRNA + 12 thr1_tRNA + 12 thr2_tRNA + 4 thr3_tRNA + 4 thrU_tRNA + 8 tyr1_tRNA + 20 val1_tRNA + 12 val2_tRNA + 44 val3_tRNA | several | - | - | -
tl_elo_b3303_9_rib1 | 1494 EF-G.GTP + 135 EF-Tu.GTP.ala1-tRNA + 45 EF-Tu.GTP.ala2-tRNA + 90 EF-Tu.GTP.arg1-tRNA + 99 EF-Tu.GTP.asn1-tRNA + 18 EF-Tu.GTP.asp1-tRNA + 27 EF-Tu.GTP.gln1-tRNA + 18 EF-Tu.GTP.gln2-tRNA + 99 EF-Tu.GTP.glu1-tRNA + 171 EF-Tu.GTP.gly1-tRNA + 18 EF-Tu.GTP.glyU-tRNA + 36 EF-Tu.GTP.hisR-tRNA + 90 EF-Tu.GTP.ile1-tRNA + 81 EF-Tu.GTP.leu1-tRNA + 108 EF-Tu.GTP.lys1-tRNA + 54 EF-Tu.GTP.met1-tRNA + 36 EF-Tu.GTP.phe1-tRNA + 18 EF-Tu.GTP.pro1-tRNA + 9 EF-Tu.GTP.pro2-tRNA + 18 EF-Tu.GTP.proM-tRNA + 36 EF-Tu.GTP.ser1-tRNA + 27 EF-Tu.GTP.ser2-tRNA + 27 EF-Tu.GTP.thr1-tRNA + 27 EF-Tu.GTP.thr2-tRNA + 9 EF-Tu.GTP.thr3-tRNA + 9 EF-Tu.GTP.thrU-tRNA + 18 EF-Tu.GTP.tyr1-tRNA + 45 EF-Tu.GTP.val1-tRNA + 27 EF-Tu.GTP.val2-tRNA + 99 EF-Tu.GTP.val3-tRNA + 7470 mg2 + rib_ini_b3303_9 → rib_70_elo1_b3303_9_cplx | several | - | - | -
tl_elo_b3303_9_rib2 | 1485 H2O + rib_70_elo1_b3303_9_cplx → 1485 EF-G.GDP + 1485 EF-Tu.GDP + 135 ala1_tRNA + 45 ala2_tRNA + 90 arg1_tRNA + 99 asn1_tRNA + 18 asp1_tRNA + 9 fmet_tRNA + 27 gln1_tRNA + 18 gln2_tRNA + 99 glu1_tRNA + 171 gly1_tRNA + 18 glyU_tRNA + 2970 H+ + 36 hisR_tRNA + 90 ile1_tRNA + 81 leu1_tRNA + 99 lys1_tRNA + 54 met1_tRNA + 7470 mg2 + 36 phe1_tRNA + 2970 Phosphate + 18 pro1_tRNA + 9 pro2_tRNA + 18 proM_tRNA + rib_70_elo2_b3303_9_cplx + 36 ser1_tRNA + 27 ser2_tRNA + 27 thr1_tRNA + 27 thr2_tRNA + 9 thr3_tRNA + 9 thrU_tRNA + 18 tyr1_tRNA + 45 val1_tRNA + 27 val2_tRNA + 99 val3_tRNA | several | - | - | -
tl_elo_b3304_1_rib1 | 116 EF-G.GTP + 21 EF-Tu.GTP.ala1-tRNA + EF-Tu.GTP.ala2-tRNA + 13 EF-Tu.GTP.arg1-tRNA + 2 EF-Tu.GTP.asn1-tRNA + 5 EF-Tu.GTP.asp1-tRNA + 4 EF-Tu.GTP.gln1-tRNA + 2 EF-Tu.GTP.gln2-tRNA + 7 EF-Tu.GTP.glu1-tRNA + 7 EF-Tu.GTP.gly1-tRNA + EF-Tu.GTP.glyU-tRNA + 3 EF-Tu.GTP.hisR-tRNA + 5 EF-Tu.GTP.ile1-tRNA + 6 EF-Tu.GTP.leu1-tRNA + 2 EF-Tu.GTP.leuU-tRNA + 9 EF-Tu.GTP.lys1-tRNA + 3 EF-Tu.GTP.phe1-tRNA + 2 EF-Tu.GTP.pro1-tRNA + 2 EF-Tu.GTP.ser1-tRNA + 3 EF-Tu.GTP.ser2-tRNA + 3 EF-Tu.GTP.thr1-tRNA + 2 EF-Tu.GTP.thr2-tRNA + 3 EF-Tu.GTP.tyr1-tRNA + 7 EF-Tu.GTP.val1-tRNA + 2 EF-Tu.GTP.val2-tRNA + EF-Tu.GTP.val3-tRNA + 580 mg2 + rib_ini_b3304_1 → rib_70_elo1_b3304_1_cplx | several | - | - | -
tl_elo_b3304_1_rib2 | 115 H2O + rib_70_elo1_b3304_1_cplx → 115 EF-G.GDP + 115 EF-Tu.GDP + 21 ala1_tRNA + ala2_tRNA + 13 arg1_tRNA + 2 asn1_tRNA + 5 asp1_tRNA + fmet_tRNA + 4 gln1_tRNA + 2 gln2_tRNA + 7 glu1_tRNA + 7 gly1_tRNA + glyU_tRNA + 230 H+ + 3 hisR_tRNA + 5 ile1_tRNA + 6 leu1_tRNA + 2 leuU_tRNA + 9 lys1_tRNA + 580 mg2 + 2 phe1_tRNA + 230 Phosphate + 2 pro1_tRNA + rib_70_elo2_b3304_1_cplx + 2 ser1_tRNA + 3 ser2_tRNA + 3 thr1_tRNA + 2 thr2_tRNA + 3 tyr1_tRNA + 7 val1_tRNA + 2 val2_tRNA + val3_tRNA | several | - | - | -
tl_elo_b3304_3_rib1 | 348 EF-G.GTP + 63 EF-Tu.GTP.ala1-tRNA + 3 EF-Tu.GTP.ala2-tRNA + 39 EF-Tu.GTP.arg1-tRNA + 6 EF-Tu.GTP.asn1-tRNA + 15 EF-Tu.GTP.asp1-tRNA + 12 EF-Tu.GTP.gln1-tRNA + 6 EF-Tu.GTP.gln2-tRNA + 21 EF-Tu.GTP.glu1-tRNA + 21 EF-Tu.GTP.gly1-tRNA + 3 EF-Tu.GTP.glyU-tRNA + 9 EF-Tu.GTP.hisR-tRNA + 15 EF-Tu.GTP.ile1-tRNA + 18 EF-Tu.GTP.leu1-tRNA + 6 EF-Tu.GTP.leuU-tRNA + 27 EF-Tu.GTP.lys1-tRNA + 9 EF-Tu.GTP.phe1-tRNA + 6 EF-Tu.GTP.pro1-tRNA + 6 EF-Tu.GTP.ser1-tRNA + 9 EF-Tu.GTP.ser2-tRNA + 9 EF-Tu.GTP.thr1-tRNA + 6 EF-Tu.GTP.thr2-tRNA + 9 EF-Tu.GTP.tyr1-tRNA + 21 EF-Tu.GTP.val1-tRNA + 6 EF-Tu.GTP.val2-tRNA + 3 EF-Tu.GTP.val3-tRNA + 1740 mg2 + rib_ini_b3304_3 → rib_70_elo1_b3304_3_cplx | several | - | - | -
tl_elo_b3304_3_rib2 | 345 H2O + rib_70_elo1_b3304_3_cplx → 345 EF-G.GDP + 345 EF-Tu.GDP + 63 ala1_tRNA + 3 ala2_tRNA + 39 arg1_tRNA + 6 asn1_tRNA + 15 asp1_tRNA + 3 fmet_tRNA + 12 gln1_tRNA + 6 gln2_tRNA + 21 glu1_tRNA + 21 gly1_tRNA + 3 glyU_tRNA + 690 H+ + 9 hisR_tRNA + 15 ile1_tRNA + 18 leu1_tRNA + 6 leuU_tRNA + 27 lys1_tRNA + 1740 mg2 + 6 phe1_tRNA + 690 Phosphate + 6 pro1_tRNA + rib_70_elo2_b3304_3_cplx + 6 ser1_tRNA + 9 ser2_tRNA + 9 thr1_tRNA + 6 thr2_tRNA + 9 tyr1_tRNA + 21 val1_tRNA + 6 val2_tRNA + 3 val3_tRNA | several | - | - | -
tl_elo_b3304_6_rib1 | 696 EF-G.GTP + 126 EF-Tu.GTP.ala1-tRNA + 6 EF-Tu.GTP.ala2-tRNA + 78 EF-Tu.GTP.arg1-tRNA + 12 EF-Tu.GTP.asn1-tRNA + 30 EF-Tu.GTP.asp1-tRNA + 24 EF-Tu.GTP.gln1-tRNA + 12 EF-Tu.GTP.gln2-tRNA + 42 EF-Tu.GTP.glu1-tRNA + 42 EF-Tu.GTP.gly1-tRNA + 6 EF-Tu.GTP.glyU-tRNA + 18 EF-Tu.GTP.hisR-tRNA + 30 EF-Tu.GTP.ile1-tRNA + 36 EF-Tu.GTP.leu1-tRNA + 12 EF-Tu.GTP.leuU-tRNA + 54 EF-Tu.GTP.lys1-tRNA + 18 EF-Tu.GTP.phe1-tRNA + 12 EF-Tu.GTP.pro1-tRNA + 12 EF-Tu.GTP.ser1-tRNA + 18 EF-Tu.GTP.ser2-tRNA + 18 EF-Tu.GTP.thr1-tRNA + 12 EF-Tu.GTP.thr2-tRNA + 18 EF-Tu.GTP.tyr1-tRNA + 42 EF-Tu.GTP.val1-tRNA + 12 EF-Tu.GTP.val2-tRNA + 6 EF-Tu.GTP.val3-tRNA + 3480 mg2 + rib_ini_b3304_6 → rib_70_elo1_b3304_6_cplx | several | - | - | -
tl_elo_b3304_6_rib2 | 690 H2O + rib_70_elo1_b3304_6_cplx → 690 EF-G.GDP + 690 EF-Tu.GDP + 126 ala1_tRNA + 6 ala2_tRNA + 78 arg1_tRNA + 12 asn1_tRNA + 30 asp1_tRNA + 6 fmet_tRNA + 24 gln1_tRNA + 12 gln2_tRNA + 42 glu1_tRNA + 42 gly1_tRNA + 6 glyU_tRNA + 1380 H+ + 18 hisR_tRNA + 30 ile1_tRNA + 36 leu1_tRNA + 12 leuU_tRNA + 54 lys1_tRNA + 3480 mg2 + 12 phe1_tRNA + 1380 Phosphate + 12 pro1_tRNA + rib_70_elo2_b3304_6_cplx + 12 ser1_tRNA + 18 ser2_tRNA + 18 thr1_tRNA + 12 thr2_tRNA + 18 tyr1_tRNA + 42 val1_tRNA + 12 val2_tRNA + 6 val3_tRNA | several | - | - | -
tl_elo_b3305_10_rib1 | 1760 EF-G.GTP + 160 EF-Tu.GTP.ala1-tRNA + 40 EF-Tu.GTP.ala2-tRNA + 100 EF-Tu.GTP.arg1-tRNA + 70 EF-Tu.GTP.asn1-tRNA + 90 EF-Tu.GTP.asp1-tRNA + 10 EF-Tu.GTP.cysT-tRNA + 70 EF-Tu.GTP.gln1-tRNA + 80 EF-Tu.GTP.glu1-tRNA + 190 EF-Tu.GTP.gly1-tRNA + 30 EF-Tu.GTP.hisR-tRNA + 80 EF-Tu.GTP.ile1-tRNA + 110 EF-Tu.GTP.leu1-tRNA + 10 EF-Tu.GTP.leuU-tRNA + 160 EF-Tu.GTP.lys1-tRNA + 10 EF-Tu.GTP.met1-tRNA + 30 EF-Tu.GTP.phe1-tRNA + 30 EF-Tu.GTP.pro1-tRNA + 50 EF-Tu.GTP.pro2-tRNA + 30 EF-Tu.GTP.ser2-tRNA + 10 EF-Tu.GTP.serT-tRNA + 50 EF-Tu.GTP.thr1-tRNA + 60 EF-Tu.GTP.thr2-tRNA + 10 EF-Tu.GTP.thr3-tRNA + 10 EF-Tu.GTP.trpT-tRNA + 50 EF-Tu.GTP.tyr1-tRNA + 60 EF-Tu.GTP.val1-tRNA + 20 EF-Tu.GTP.val2-tRNA + 140 EF-Tu.GTP.val3-tRNA + 8800 mg2 + rib_ini_b3305_10 → rib_70_elo1_b3305_10_cplx | several | - | - | -
tl_elo_b3305_10_rib2 | 1750 H2O + rib_70_elo1_b3305_10_cplx → 1750 EF-G.GDP + 1750 EF-Tu.GDP + 160 ala1_tRNA + 40 ala2_tRNA + 100 arg1_tRNA + 70 asn1_tRNA + 90 asp1_tRNA + 10 cysT_tRNA + 10 fmet_tRNA + 70 gln1_tRNA + 80 glu1_tRNA + 190 gly1_tRNA + 3500 H+ + 30 hisR_tRNA + 80 ile1_tRNA + 110 leu1_tRNA + 10 leuU_tRNA + 150 lys1_tRNA + 10 met1_tRNA + 8800 mg2 + 30 phe1_tRNA + 3500 Phosphate + 30 pro1_tRNA + 50 pro2_tRNA + rib_70_elo2_b3305_10_cplx + 30 ser2_tRNA + 10 serT_tRNA + 50 thr1_tRNA + 60 thr2_tRNA + 10 thr3_tRNA + 10 trpT_tRNA + 50 tyr1_tRNA + 60 val1_tRNA + 20 val2_tRNA + 140 val3_tRNA | several | - | - | -
tl_elo_b3305_1_rib1 | 176 EF-G.GTP + 16 EF-Tu.GTP.ala1-tRNA + 4 EF-Tu.GTP.ala2-tRNA + 10 EF-Tu.GTP.arg1-tRNA + 7 EF-Tu.GTP.asn1-tRNA + 9 EF-Tu.GTP.asp1-tRNA + EF-Tu.GTP.cysT-tRNA + 7 EF-Tu.GTP.gln1-tRNA + 8 EF-Tu.GTP.glu1-tRNA + 19 EF-Tu.GTP.gly1-tRNA + 3 EF-Tu.GTP.hisR-tRNA + 8 EF-Tu.GTP.ile1-tRNA + 11 EF-Tu.GTP.leu1-tRNA + EF-Tu.GTP.leuU-tRNA + 16 EF-Tu.GTP.lys1-tRNA + EF-Tu.GTP.met1-tRNA + 3 EF-Tu.GTP.phe1-tRNA + 3 EF-Tu.GTP.pro1-tRNA + 5 EF-Tu.GTP.pro2-tRNA + 3 EF-Tu.GTP.ser2-tRNA + EF-Tu.GTP.serT-tRNA + 5 EF-Tu.GTP.thr1-tRNA + 6 EF-Tu.GTP.thr2-tRNA + EF-Tu.GTP.thr3-tRNA + EF-Tu.GTP.trpT-tRNA + 5 EF-Tu.GTP.tyr1-tRNA + 6 EF-Tu.GTP.val1-tRNA + 2 EF-Tu.GTP.val2-tRNA + 14 EF-Tu.GTP.val3-tRNA + 880 mg2 + rib_ini_b3305_1 → rib_70_elo1_b3305_1_cplx | several | - | - | -
tl_elo_b3305_1_rib2 | 175 H2O + rib_70_elo1_b3305_1_cplx → 175 EF-G.GDP + 175 EF-Tu.GDP + 16 ala1_tRNA + 4 ala2_tRNA + 10 arg1_tRNA + 7 asn1_tRNA + 9 asp1_tRNA + cysT_tRNA + fmet_tRNA + 7 gln1_tRNA + 8 glu1_tRNA + 19 gly1_tRNA + 350 H+ + 3 hisR_tRNA + 8 ile1_tRNA + 11 leu1_tRNA + leuU_tRNA + 15 lys1_tRNA + met1_tRNA + 880 mg2 + 3 phe1_tRNA + 350 Phosphate + 3 pro1_tRNA + 5 pro2_tRNA + rib_70_elo2_b3305_1_cplx + 3 ser2_tRNA + serT_tRNA + 5 thr1_tRNA + 6 thr2_tRNA + thr3_tRNA + trpT_tRNA + 5 tyr1_tRNA + 6 val1_tRNA + 2 val2_tRNA + 14 val3_tRNA | several | - | - | -
tl_elo_b3305_5_rib1 | 880 EF-G.GTP + 80 EF-Tu.GTP.ala1-tRNA + 20 EF-Tu.GTP.ala2-tRNA + 50 EF-Tu.GTP.arg1-tRNA + 35 EF-Tu.GTP.asn1-tRNA + 45 EF-Tu.GTP.asp1-tRNA + 5 EF-Tu.GTP.cysT-tRNA + 35 EF-Tu.GTP.gln1-tRNA + 40 EF-Tu.GTP.glu1-tRNA + 95 EF-Tu.GTP.gly1-tRNA + 15 EF-Tu.GTP.hisR-tRNA + 40 EF-Tu.GTP.ile1-tRNA + 55 EF-Tu.GTP.leu1-tRNA + 5 EF-Tu.GTP.leuU-tRNA + 80 EF-Tu.GTP.lys1-tRNA + 5 EF-Tu.GTP.met1-tRNA + 15 EF-Tu.GTP.phe1-tRNA + 15 EF-Tu.GTP.pro1-tRNA + 25 EF-Tu.GTP.pro2-tRNA + 15 EF-Tu.GTP.ser2-tRNA + 5 EF-Tu.GTP.serT-tRNA + 25 EF-Tu.GTP.thr1-tRNA + 30 EF-Tu.GTP.thr2-tRNA + 5 EF-Tu.GTP.thr3-tRNA + 5 EF-Tu.GTP.trpT-tRNA + 25 EF-Tu.GTP.tyr1-tRNA + 30 EF-Tu.GTP.val1-tRNA + 10 EF-Tu.GTP.val2-tRNA + 70 EF-Tu.GTP.val3-tRNA + 4400 mg2 + rib_ini_b3305_5 → rib_70_elo1_b3305_5_cplx | several | - | - | -
tl_elo_b3305_5_rib2 | 875 H2O + rib_70_elo1_b3305_5_cplx → 875 EF-G.GDP + 875 EF-Tu.GDP + 80 ala1_tRNA + 20 ala2_tRNA + 50 arg1_tRNA + 35 asn1_tRNA + 45 asp1_tRNA + 5 cysT_tRNA + 5 fmet_tRNA + 35 gln1_tRNA + 40 glu1_tRNA + 95 gly1_tRNA + 1750 H+ + 15 hisR_tRNA + 40 ile1_tRNA + 55 leu1_tRNA + 5 leuU_tRNA + 75 lys1_tRNA + 5 met1_tRNA + 4400 mg2 + 15 phe1_tRNA + 1750 Phosphate + 15 pro1_tRNA + 25 pro2_tRNA + rib_70_elo2_b3305_5_cplx + 15 ser2_tRNA + 5 serT_tRNA + 25 thr1_tRNA + 30 thr2_tRNA + 5 thr3_tRNA + 5 trpT_tRNA + 25 tyr1_tRNA + 30 val1_tRNA + 10 val2_tRNA + 70 val3_tRNA | several | - | - | -
tl_elo_b3306_1_rib1 | 129 EF-G.GTP + 11 EF-Tu.GTP.ala1-tRNA + 3 EF-Tu.GTP.ala2-tRNA + 8 EF-Tu.GTP.arg1-tRNA + 3 EF-Tu.GTP.asn1-tRNA + 6 EF-Tu.GTP.asp1-tRNA + EF-Tu.GTP.cysT-tRNA + 4 EF-Tu.GTP.gln1-tRNA + EF-Tu.GTP.gln2-tRNA + 9 EF-Tu.GTP.glu1-tRNA + 11 EF-Tu.GTP.gly1-tRNA + 9 EF-Tu.GTP.ile1-tRNA + 8 EF-Tu.GTP.leu1-tRNA + 2 EF-Tu.GTP.leuU-tRNA + 12 EF-Tu.GTP.lys1-tRNA + 5 EF-Tu.GTP.met1-tRNA + 3 EF-Tu.GTP.phe1-tRNA + 2 EF-Tu.GTP.pro1-tRNA + 2 EF-Tu.GTP.pro2-tRNA + EF-Tu.GTP.proM-tRNA + 2 EF-Tu.GTP.ser1-tRNA + 2 EF-Tu.GTP.ser2-tRNA + 3 EF-Tu.GTP.serV-tRNA + 4 EF-Tu.GTP.thr1-tRNA + 2 EF-Tu.GTP.thr2-tRNA + 3 EF-Tu.GTP.tyr1-tRNA + 4 EF-Tu.GTP.val1-tRNA + 2 EF-Tu.GTP.val2-tRNA + 6 EF-Tu.GTP.val3-tRNA + 645 mg2 + rib_ini_b3306_1 → rib_70_elo1_b3306_1_cplx | several | - | - | -
tl_elo_b3306_1_rib2 | 128 H2O + rib_70_elo1_b3306_1_cplx → 128 EF-G.GDP + 128 EF-Tu.GDP + 11 ala1_tRNA + 2 ala2_tRNA + 8 arg1_tRNA + 3 asn1_tRNA + 6 asp1_tRNA + cysT_tRNA + fmet_tRNA + 4 gln1_tRNA + gln2_tRNA + 9 glu1_tRNA + 11 gly1_tRNA + 256 H+ + 9 ile1_tRNA + 8 leu1_tRNA + 2 leuU_tRNA + 12 lys1_tRNA + 5 met1_tRNA + 645 mg2 + 3 phe1_tRNA + 256 Phosphate + 2 pro1_tRNA + 2 pro2_tRNA + proM_tRNA + rib_70_elo2_b3306_1_cplx + 2 ser1_tRNA + 2 ser2_tRNA + 3 serV_tRNA + 4 thr1_tRNA + 2 thr2_tRNA + 3 tyr1_tRNA + 4 val1_tRNA + 2 val2_tRNA + 6 val3_tRNA | several | - | - | -